Pathway: Biosynthesis of cofactors - Chlamydia crocodili
KEGG pathway ccrd01240
Organism: Chlamydia crocodili (Prokaryotes > Bacteria > Chlamydiota > Chlamydia)
Derived from the reference map by orthology, which does not show that the pathway is active here.
Only part of this genome's gene assignments is listed here.
Class: Pathway map

Heme biosynthesis, plants and bacteria, glutamate => heme (module M00121, complete in this genome):
1. L-Glutamate => L-Glutamyl-tRNA(Glu). tRNA(Glu) + L-Glutamate + ATP <=> L-Glutamyl-tRNA(Glu) + Diphosphate + AMP (R05578, EC 6.1.1.17). Catalysed by glutamyl-tRNA synthetase: H9Q19_03365.
2. L-Glutamyl-tRNA(Glu) => (S)-4-Amino-5-oxopentanoate. L-Glutamyl-tRNA(Glu) + NADPH + H+ <=> (S)-4-Amino-5-oxopentanoate + tRNA(Glu) + NADP+ (R04109, EC 1.2.1.70). Catalysed by glutamyl-tRNA reductase: H9Q19_02540.
3. (S)-4-Amino-5-oxopentanoate => 5-Aminolevulinate. 5-Aminolevulinate <=> (S)-4-Amino-5-oxopentanoate (R02272, EC 5.4.3.8). Catalysed by glutamate-1-semialdehyde 2,1-aminomutase: H9Q19_00315.
4. 5-Aminolevulinate => Porphobilinogen. 2 5-Aminolevulinate <=> Porphobilinogen + 2 H2O (R00036, EC 4.2.1.24). Catalysed by porphobilinogen synthase: hemB (H9Q19_02395).
5. Porphobilinogen => Hydroxymethylbilane. 4 Porphobilinogen + H2O <=> Hydroxymethylbilane + 4 Ammonia (R00084, EC 2.5.1.61). Catalysed by hydroxymethylbilane synthase: H9Q19_04180.
6. Hydroxymethylbilane => Uroporphyrinogen III. Hydroxymethylbilane <=> Uroporphyrinogen III + H2O (R03165, EC 4.2.1.75). Catalysed by uroporphyrinogen-III synthase: H9Q19_03585.
7. Uroporphyrinogen III => Coproporphyrinogen III. Uroporphyrinogen III <=> Coproporphyrinogen III + 4 CO2 (R03197, EC 4.1.1.37). Catalysed by uroporphyrinogen decarboxylase: H9Q19_01690.
8. Coproporphyrinogen III => Protoporphyrinogen IX. Coproporphyrinogen III + 2 S-Adenosyl-L-methionine <=> Protoporphyrinogen IX + 2 CO2 + 2 L-Methionine + 2 5'-Deoxyadenosine (R06895, EC 1.3.98.3). Catalysed by oxygen-independent coproporphyrinogen III oxidase: hemN (H9Q19_01695).
9. Protoporphyrinogen IX => Protoporphyrin. Protoporphyrinogen IX + 3 Oxygen <=> Protoporphyrin + 3 Hydrogen peroxide (R03222, EC 1.3.3.4). Catalysed by protoporphyrinogen/coproporphyrinogen III oxidase: H9Q19_01700.
10. Protoporphyrin => Heme. Protoporphyrin + Fe2+ <=> Heme + 2 H+ (R00310, EC 4.98.1.1). Catalysed by protoporphyrin/coproporphyrin ferrochelatase: H9Q19_03125.

Pyrimidine ribonucleotide biosynthesis, UMP => UDP/UTP,CDP/CTP (module M00052, complete in this genome):
1. UMP <=> UDP. ATP + UMP <=> ADP + UDP (R00158, EC 2.7.4.22). Catalysed by uridylate kinase: H9Q19_02635.
2. UDP <=> UTP. ATP + UDP <=> ADP + UTP (R00156, EC 2.7.4.6). Catalysed by nucleoside-diphosphate kinase: ndk (H9Q19_03035).
3. UTP => CTP. ATP + UTP + Ammonia <=> ADP + Orthophosphate + CTP (R00571, EC 6.3.4.2). Catalysed by CTP synthase: H9Q19_00150. Alternatively: ATP + UTP + L-Glutamine + H2O <=> ADP + Orthophosphate + CTP + L-Glutamate (R00573, EC 6.3.4.2). Catalysed by CTP synthase: H9Q19_00150.
4. CTP <=> CDP. ATP + CDP <=> ADP + CTP (R00570, EC 2.7.4.6). Catalysed by nucleoside-diphosphate kinase: ndk.

Biotin biosynthesis, pimeloyl-ACP/CoA => biotin (module M00123, complete in this genome):
1. Pimeloyl-[acyl-carrier protein] => 8-Amino-7-oxononanoate. Pimeloyl-[acyl-carrier protein] + L-Alanine <=> 8-Amino-7-oxononanoate + Acyl-carrier protein + CO2 (R10124, EC 2.3.1.47). Catalysed by 8-amino-7-oxononanoate synthase: H9Q19_00855, H9Q19_01525.
2. New starting compound: Pimeloyl-CoA => 8-Amino-7-oxononanoate. Pimeloyl-CoA + L-Alanine <=> 8-Amino-7-oxononanoate + CoA + CO2 (R03210, EC 2.3.1.47). Catalysed by 8-amino-7-oxononanoate synthase: H9Q19_00855, H9Q19_01525.
3. 8-Amino-7-oxononanoate => 7,8-Diaminononanoate. S-Adenosyl-L-methionine + 8-Amino-7-oxononanoate <=> S-Adenosyl-4-methylthio-2-oxobutanoate + 7,8-Diaminononanoate (R03231, EC 2.6.1.62). Catalysed by adenosylmethionine---8-amino-7-oxononanoate aminotransferase: bioA (H9Q19_00865).
4. 7,8-Diaminononanoate => Dethiobiotin. ATP + 7,8-Diaminononanoate + CO2 <=> ADP + Orthophosphate + Dethiobiotin (R03182, EC 6.3.3.3). Catalysed by dethiobiotin synthetase: bioD (H9Q19_00860).
5. Dethiobiotin => Biotin. Dethiobiotin + Sulfur donor + 2 S-Adenosyl-L-methionine + 2 e- + 2 H+ <=> Biotin + 2 L-Methionine + 2 5'-Deoxyadenosine (R01078, EC 2.8.1.6). Catalysed by biotin synthase: bioB (H9Q19_00850).

Riboflavin biosynthesis, plants and bacteria, GTP => riboflavin/FMN/FAD (module M00125, partly present):
1. GTP => 2,5-Diamino-6-(5-phospho-D-ribosylamino)pyrimidin-4(3H)-one. GTP + 4 H2O <=> Formate + 2,5-Diamino-6-(5-phospho-D-ribosylamino)pyrimidin-4(3H)-one + 2 Orthophosphate (R00425, EC 3.5.4.25). Catalysed by 3,4-dihydroxy 2-butanone 4-phosphate synthase / GTP cyclohydrolase II: H9Q19_01795.
2. 2,5-Diamino-6-(5-phospho-D-ribosylamino)pyrimidin-4(3H)-one => 5-Amino-6-(5'-phosphoribosylamino)uracil. 2,5-Diamino-6-(5-phospho-D-ribosylamino)pyrimidin-4(3H)-one + H2O <=> 5-Amino-6-(5'-phosphoribosylamino)uracil + Ammonia (R03459, EC 3.5.4.26). Catalysed by diaminohydroxyphosphoribosylaminopyrimidine deaminase / 5-amino-6-(5-phosphoribosylamino)uracil reductase: ribD (H9Q19_01800).
3. 5-Amino-6-(5'-phosphoribosylamino)uracil => 5-Amino-6-(5'-phospho-D-ribitylamino)uracil. 5-Amino-6-(5'-phospho-D-ribitylamino)uracil + NADP+ <=> 5-Amino-6-(5'-phosphoribosylamino)uracil + NADPH + H+ (R03458, EC 1.1.1.193). Catalysed by diaminohydroxyphosphoribosylaminopyrimidine deaminase / 5-amino-6-(5-phosphoribosylamino)uracil reductase: ribD.
4. 5-Amino-6-(5'-phospho-D-ribitylamino)uracil => 5-Amino-6-(1-D-ribitylamino)uracil. Reaction R07280.
5. New starting compound: D-Ribulose 5-phosphate => L-3,4-Dihydroxybutan-2-one 4-phosphate. D-Ribulose 5-phosphate <=> L-3,4-Dihydroxybutan-2-one 4-phosphate + Formate (R07281, EC 4.1.99.12). Catalysed by 3,4-dihydroxy 2-butanone 4-phosphate synthase / GTP cyclohydrolase II: H9Q19_01795.
6. 5-Amino-6-(1-D-ribitylamino)uracil + L-3,4-Dihydroxybutan-2-one 4-phosphate => 6,7-Dimethyl-8-(D-ribityl)lumazine. 5-Amino-6-(1-D-ribitylamino)uracil + L-3,4-Dihydroxybutan-2-one 4-phosphate <=> 6,7-Dimethyl-8-(D-ribityl)lumazine + 2 H2O + Orthophosphate (R04457, EC 2.5.1.78). Catalysed by 6,7-dimethyl-8-ribityllumazine synthase: H9Q19_01790.
7. 6,7-Dimethyl-8-(D-ribityl)lumazine => Riboflavin. 2 6,7-Dimethyl-8-(D-ribityl)lumazine <=> Riboflavin + 5-Amino-6-(1-D-ribitylamino)uracil (R00066, EC 2.5.1.9). Catalysed by riboflavin synthase: H9Q19_03530.
8. Riboflavin => FMN. ATP + Riboflavin <=> ADP + FMN (R00549, EC 2.7.1.26). Catalysed by riboflavin kinase / FMN adenylyltransferase: H9Q19_04800.
9. FMN => FAD. ATP + FMN <=> Diphosphate + FAD (R00161, EC 2.7.7.2). Catalysed by riboflavin kinase / FMN adenylyltransferase: H9Q19_04800.

Pimeloyl-ACP biosynthesis, BioC-BioH pathway, malonyl-ACP => pimeloyl-ACP (module M00572, partly present):
1. Malonyl-[acyl-carrier protein] => Malonyl-[acp] methyl ester. Reaction R09543.
2. Malonyl-[acp] methyl ester => 3-Ketoglutaryl-[acp] methyl ester. Malonyl-[acp] methyl ester + Malonyl-[acyl-carrier protein] <=> 3-Ketoglutaryl-[acp] methyl ester + CO2 + Acyl-carrier protein (R10115, EC 2.3.1.179). Catalysed by 3-oxoacyl-[acyl-carrier-protein] synthase II: fabF (H9Q19_01560).
3. 3-Ketoglutaryl-[acp] methyl ester => 3-Hydroxyglutaryl-[acp] methyl ester. 3-Ketoglutaryl-[acp] methyl ester + NADPH + H+ <=> 3-Hydroxyglutaryl-[acp] methyl ester + NADP+ (R10116, EC 1.1.1.100). Catalysed by 3-oxoacyl-[acyl-carrier protein] reductase: H9Q19_00845, fabG (H9Q19_04920).
4. 3-Hydroxyglutaryl-[acp] methyl ester => Enoylglutaryl-[acp] methyl ester. 3-Hydroxyglutaryl-[acp] methyl ester <=> Enoylglutaryl-[acp] methyl ester + H2O (R10117, EC 4.2.1.59). Catalysed by 3-hydroxyacyl-[acyl-carrier-protein] dehydratase: fabZ (H9Q19_02870).
5. Enoylglutaryl-[acp] methyl ester => Glutaryl-[acp] methyl ester. Enoylglutaryl-[acp] methyl ester + NADPH + H+ <=> Glutaryl-[acp] methyl ester + NADP+ (R10118, EC 1.3.1.10). Catalysed by enoyl-[acyl-carrier protein] reductase I: H9Q19_04420.
6. Glutaryl-[acp] methyl ester => 3-Ketopimeloyl-[acp] methyl ester. Glutaryl-[acp] methyl ester + Malonyl-[acyl-carrier protein] <=> 3-Ketopimeloyl-[acp] methyl ester + CO2 + Acyl-carrier protein (R10119, EC 2.3.1.179). Catalysed by 3-oxoacyl-[acyl-carrier-protein] synthase II: fabF.
7. 3-Ketopimeloyl-[acp] methyl ester => 3-Hydroxypimeloyl-[acp] methyl ester. 3-Ketopimeloyl-[acp] methyl ester + NADPH + H+ <=> 3-Hydroxypimeloyl-[acp] methyl ester + NADP+ (R10120, EC 1.1.1.100). Catalysed by 3-oxoacyl-[acyl-carrier protein] reductase: H9Q19_00845, fabG.
8. 3-Hydroxypimeloyl-[acp] methyl ester => Enoylpimeloyl-[acp] methyl ester. 3-Hydroxypimeloyl-[acp] methyl ester <=> Enoylpimeloyl-[acp] methyl ester + H2O (R10121, EC 4.2.1.59). Catalysed by 3-hydroxyacyl-[acyl-carrier-protein] dehydratase: fabZ.
9. Enoylpimeloyl-[acp] methyl ester => Pimeloyl-[acyl-carrier protein] methyl ester. Enoylpimeloyl-[acp] methyl ester + NADPH + H+ <=> Pimeloyl-[acyl-carrier protein] methyl ester + NADP+ (R10122, EC 1.3.1.10). Catalysed by enoyl-[acyl-carrier protein] reductase I: H9Q19_04420.
10. Pimeloyl-[acyl-carrier protein] methyl ester => Pimeloyl-[acyl-carrier protein]. Reaction R09725.

Heme biosynthesis, bacteria, glutamyl-tRNA => coproporphyrin III => heme (module M00926, partly present):
1. L-Glutamyl-tRNA(Glu) => (S)-4-Amino-5-oxopentanoate. Reaction R04109 (H9Q19_02540), as in step 2 of module M00121.
2. (S)-4-Amino-5-oxopentanoate => 5-Aminolevulinate. Reaction R02272 (H9Q19_00315), as in step 3 of module M00121.
3. 5-Aminolevulinate => Porphobilinogen. Reaction R00036 (hemB), as in step 4 of module M00121.
4. Porphobilinogen => Hydroxymethylbilane. Reaction R00084 (H9Q19_04180), as in step 5 of module M00121.
5. Hydroxymethylbilane => Uroporphyrinogen III. Reaction R03165 (H9Q19_03585), as in step 6 of module M00121.
6. Uroporphyrinogen III => Coproporphyrinogen III. Reaction R03197 (H9Q19_01690), as in step 7 of module M00121.
7. Coproporphyrinogen III => Coproporphyrin III. Coproporphyrinogen III + 3 Oxygen <=> Coproporphyrin III + 3 Hydrogen peroxide (R04178, EC 1.3.3.15). Catalysed by protoporphyrinogen/coproporphyrinogen III oxidase: H9Q19_01700.
8. Coproporphyrin III => Fe-coproporphyrin III. Fe-coproporphyrin III + 2 H+ <=> Coproporphyrin III + Fe2+ (R11329, EC 4.99.1.9). Catalysed by protoporphyrin/coproporphyrin ferrochelatase: H9Q19_03125.
9. Fe-coproporphyrin III => Heme. Reaction R11522.

Tetrahydrofolate biosynthesis, mediated by ribA and trpF, GTP => THF (module M00840, partly present):
1. GTP => 2,5-Diamino-6-(5-phospho-D-ribosylamino)pyrimidin-4(3H)-one. Reaction R00425 (H9Q19_01795), as in step 1 of module M00125.
2. 2,5-Diamino-6-(5-phospho-D-ribosylamino)pyrimidin-4(3H)-one => Dihydroneopterin phosphate. Reaction R11072.
3. Dihydroneopterin phosphate => 7,8-Dihydroneopterin. Reaction R04621.
4. 7,8-Dihydroneopterin => 6-(Hydroxymethyl)-7,8-dihydropterin. 7,8-Dihydroneopterin <=> Glycolaldehyde + 6-(Hydroxymethyl)-7,8-dihydropterin (R03504, EC 4.1.2.25). Catalysed by 7,8-dihydroneopterin aldolase/epimerase/oxygenase: folB (H9Q19_02330).
5. 6-(Hydroxymethyl)-7,8-dihydropterin => 6-Hydroxymethyl-7,8-dihydropterin diphosphate. ATP + 6-(Hydroxymethyl)-7,8-dihydropterin <=> AMP + 6-Hydroxymethyl-7,8-dihydropterin diphosphate (R03503, EC 2.7.6.3). Catalysed by 2-amino-4-hydroxy-6-hydroxymethyldihydropteridine diphosphokinase / dihydropteroate synthase: folP (H9Q19_02325).
6. From the product of step 4: 6-(Hydroxymethyl)-7,8-dihydropterin => Dihydropteroate. 6-(Hydroxymethyl)-7,8-dihydropterin + 4-Aminobenzoate <=> Dihydropteroate + H2O (R03066, EC 2.5.1.15). Catalysed by 2-amino-4-hydroxy-6-hydroxymethyldihydropteridine diphosphokinase / dihydropteroate synthase: folP.
7. From the product of step 5: 6-Hydroxymethyl-7,8-dihydropterin diphosphate => Dihydropteroate. 6-Hydroxymethyl-7,8-dihydropterin diphosphate + 4-Aminobenzoate <=> Diphosphate + Dihydropteroate (R03067, EC 2.5.1.15). Catalysed by 2-amino-4-hydroxy-6-hydroxymethyldihydropteridine diphosphokinase / dihydropteroate synthase: folP.
8. Dihydropteroate => Dihydrofolate. ATP + Dihydropteroate + L-Glutamate <=> ADP + Orthophosphate + Dihydrofolate (R02237, EC 6.3.2.12, 6.3.2.17). Catalysed by dihydrofolate synthase / folylpolyglutamate synthase: H9Q19_02315.
9. Dihydrofolate <=> Tetrahydrofolate. Tetrahydrofolate + NAD+ <=> Dihydrofolate + NADH + H+ (R00936, EC 1.5.1.3). Catalysed by dihydrofolate reductase: H9Q19_02320. Alternatively: Tetrahydrofolate + NADP+ <=> Dihydrofolate + NADPH + H+ (R00939, EC 1.5.1.3). Catalysed by dihydrofolate reductase: H9Q19_02320.

C1-unit interconversion, prokaryotes (module M00140, partly present):
1. Tetrahydrofolate => 5,10-Methylenetetrahydrofolate. 5,10-Methylenetetrahydrofolate + Glycine + H2O <=> Tetrahydrofolate + L-Serine (R00945, EC 2.1.2.1). Catalysed by glycine hydroxymethyltransferase: H9Q19_03590.
2. 5,10-Methylenetetrahydrofolate <=> 5,10-Methenyltetrahydrofolate. 5,10-Methylenetetrahydrofolate + NADP+ <=> 5,10-Methenyltetrahydrofolate + NADPH (R01220, EC 1.5.1.5). Catalysed by methylenetetrahydrofolate dehydrogenase (NADP+) / methenyltetrahydrofolate cyclohydrolase: folD (H9Q19_04730).
3. 5,10-Methenyltetrahydrofolate <=> 10-Formyltetrahydrofolate. 5,10-Methenyltetrahydrofolate + H2O <=> 10-Formyltetrahydrofolate + H+ (R01655, EC 3.5.4.9). Catalysed by methylenetetrahydrofolate dehydrogenase (NADP+) / methenyltetrahydrofolate cyclohydrolase: folD.
4. 10-Formyltetrahydrofolate => Tetrahydrofolate. Reaction R00943.

Adenine ribonucleotide biosynthesis, IMP => ADP,ATP (module M00049, partly present):
1. IMP => N6-(1,2-Dicarboxyethyl)-AMP. Reaction R01135.
2. N6-(1,2-Dicarboxyethyl)-AMP => AMP. Reaction R01083.
3. AMP => ADP. ATP + AMP <=> 2 ADP (R00127, EC 2.7.4.3). Catalysed by adenylate kinase: H9Q19_01015, H9Q19_05180.
4. ADP => ATP. ATP + NDP <=> ADP + Nucleoside triphosphate (R00331, EC 2.7.4.6). Catalysed by nucleoside-diphosphate kinase: ndk.

Lipoic acid biosynthesis, plants and bacteria, octanoyl-ACP => dihydrolipoyl-E2/H (module M00881, partly present):
1. Octanoyl-[acp] => [Lipoyl-carrier protein E2]-N6-octanoyl-L-lysine. Reaction R12427.
2. [Lipoyl-carrier protein E2]-N6-octanoyl-L-lysine => Enzyme N6-(dihydrolipoyl)lysine. [Lipoyl-carrier protein E2]-N6-octanoyl-L-lysine + [Fe-S] cluster scaffold protein carrying a [4Fe-4S]2+ cluster + 2 S-Adenosyl-L-methionine + 2 Reduced [2Fe-2S] ferredoxin + 8 H+ <=> Enzyme N6-(dihydrolipoyl)lysine + [Fe-S] cluster scaffold protein + 2 Hydrogen sulfide + 4 Fe2+ + 2 L-Methionine + 2 5'-Deoxyadenosine + 2 Oxidized [2Fe-2S] ferredoxin (R12423, EC 2.8.1.8). Catalysed by lipoyl synthase: lipA (H9Q19_01990).
3. From the substrate of step 1: Octanoyl-[acp] => [Glycine cleavage system H]-N6-octanoyl-L-lysine. Reaction R12428.
4. [Glycine cleavage system H]-N6-octanoyl-L-lysine => Dihydrolipoylprotein. [Glycine cleavage system H]-N6-octanoyl-L-lysine + [Fe-S] cluster scaffold protein carrying a [4Fe-4S]2+ cluster + 2 S-Adenosyl-L-methionine + 2 Reduced [2Fe-2S] ferredoxin + 8 H+ <=> Dihydrolipoylprotein + [Fe-S] cluster scaffold protein + 2 Hydrogen sulfide + 4 Fe2+ + 2 L-Methionine + 2 5'-Deoxyadenosine + 2 Oxidized [2Fe-2S] ferredoxin (R12424, EC 2.8.1.8). Catalysed by lipoyl synthase: lipA.

Further reactions:
- 4-Amino-5-hydroxymethyl-2-methylpyrimidine diphosphate + 2-(2-Carboxy-4-methylthiazol-5-yl)ethyl phosphate => Thiamin monophosphate. 4-Amino-5-hydroxymethyl-2-methylpyrimidine diphosphate + 2-(2-Carboxy-4-methylthiazol-5-yl)ethyl phosphate <=> Thiamin monophosphate + Diphosphate + CO2 (R10712, EC 2.5.1.3). Catalysed by thiamine-phosphate pyrophosphorylase: thiE (H9Q19_03480).
- Demethylmenaquinol => Menaquinol. Demethylmenaquinol + S-Adenosyl-L-methionine <=> Menaquinol + S-Adenosyl-L-homocysteine (R09736, EC 2.1.1.163). Catalysed by demethylmenaquinone methyltransferase / 2-methoxy-6-polyprenyl-1,4-benzoquinol methylase: ubiE (H9Q19_03610).
- 4-Hydroxybenzoate + all-trans-Polyprenyl diphosphate => 4-Hydroxy-3-polyprenylbenzoate. all-trans-Polyprenyl diphosphate + 4-Hydroxybenzoate <=> 4-Hydroxy-3-polyprenylbenzoate + Diphosphate (R05000, EC 2.5.1.39). Catalysed by 4-hydroxybenzoate polyprenyltransferase: H9Q19_05070.
- 4-Hydroxy-3-polyprenylbenzoate => 2-Polyprenylphenol. 2-Polyprenylphenol + CO2 <=> 4-Hydroxy-3-polyprenylbenzoate (R04985, EC 4.1.1.98). Catalysed by flavin prenyltransferase: H9Q19_05075.
- 2-Methoxy-6-all-trans-polyprenyl-1,4-benzoquinol => 5-Methoxy-2-methyl-3-(all-trans-polyprenyl)benzene-1,4-diol. S-Adenosyl-L-methionine + 2-Methoxy-6-all-trans-polyprenyl-1,4-benzoquinol <=> S-Adenosyl-L-homocysteine + 5-Methoxy-2-methyl-3-(all-trans-polyprenyl)benzene-1,4-diol (R09737, EC 2.1.1.201). Catalysed by demethylmenaquinone methyltransferase / 2-methoxy-6-polyprenyl-1,4-benzoquinol methylase: ubiE.
- Orotate + 5-Phospho-alpha-D-ribose 1-diphosphate => Orotidine 5'-phosphate. Orotidine 5'-phosphate + Diphosphate <=> Orotate + 5-Phospho-alpha-D-ribose 1-diphosphate (R01870, EC 2.4.2.10). Catalysed by orotate phosphoribosyltransferase: H9Q19_03100.
- 3-[(1-Carboxyvinyl)oxy]benzoate => 6-Amino-6-deoxyfutalosine. S-Adenosyl-L-methionine + 3-[(1-Carboxyvinyl)oxy]benzoate + H2O <=> 6-Amino-6-deoxyfutalosine + L-Methionine + HCO3- (R10667, EC 2.5.1.120). Catalysed by aminodeoxyfutalosine synthase: H9Q19_03620.
- Dehypoxanthine futalosine => Cyclic dehypoxanthine futalosine. Dehypoxanthine futalosine + S-Adenosyl-L-methionine <=> Cyclic dehypoxanthine futalosine + 5'-Deoxyadenosine + L-Methionine (R08588, EC 1.21.98.1). Catalysed by cyclic dehypoxanthinyl futalosine synthase: H9Q19_01580.
- Dephospho-CoA => CoA. ATP + Dephospho-CoA <=> ADP + CoA (R00130, EC 2.7.1.24). Catalysed by dephospho-CoA kinase: H9Q19_03085.
- 8-Amino-7-(carboxyamino)nonanoate => Dethiobiotin. 8-Amino-7-(carboxyamino)nonanoate + ATP <=> Dethiobiotin + ADP + Orthophosphate (R12934, EC 6.3.3.3). Catalysed by dethiobiotin synthetase: bioD.
- 4-Methyl-5-(2-phosphooxyethyl)thiazole + 4-Amino-5-hydroxymethyl-2-methylpyrimidine diphosphate => Thiamin monophosphate. 4-Amino-5-hydroxymethyl-2-methylpyrimidine diphosphate + 4-Methyl-5-(2-phosphooxyethyl)thiazole <=> Diphosphate + Thiamin monophosphate (R03223, EC 2.5.1.3). Catalysed by thiamine-phosphate pyrophosphorylase: thiE.
- Dihydrofolate <=> Folate. Dihydrofolate + NAD+ <=> Folate + NADH + H+ (R02235, EC 1.5.1.3). Catalysed by dihydrofolate reductase: H9Q19_02320.
- Folate => Tetrahydrofolate. Tetrahydrofolate + 2 NAD+ <=> Folate + 2 NADH + 2 H+ (R00937, EC 1.5.1.3). Catalysed by dihydrofolate reductase: H9Q19_02320.
- Tetrahydrofolate <=> THF-L-glutamate. ATP + Tetrahydrofolate + L-Glutamate <=> ADP + Orthophosphate + THF-L-glutamate (R00942, EC 6.3.2.17). Catalysed by dihydrofolate synthase / folylpolyglutamate synthase: H9Q19_02315.
- Folate => Tetrahydrofolate. Tetrahydrofolate + 2 NADP+ <=> Folate + 2 NADPH + 2 H+ (R00940, EC 1.5.1.3). Catalysed by dihydrofolate reductase: H9Q19_02320.
- Dihydrofolate <=> Folate. Dihydrofolate + NADP+ <=> Folate + NADPH + H+ (R02236, EC 1.5.1.3). Catalysed by dihydrofolate reductase: H9Q19_02320.
- 5-(2-Hydroxyethyl)-4-methylthiazole => 4-Methyl-5-(2-phosphooxyethyl)thiazole. ATP + 5-(2-Hydroxyethyl)-4-methylthiazole <=> ADP + 4-Methyl-5-(2-phosphooxyethyl)thiazole (R04448, EC 2.7.1.50). Catalysed by hydroxyethylthiazole kinase: thiM (H9Q19_03485).
- Enzyme N6-(dihydrolipoyl)lysine <=> Enzyme N6-(lipoyl)lysine. Enzyme N6-(dihydrolipoyl)lysine + NAD+ <=> Enzyme N6-(lipoyl)lysine + NADH + H+ (R07618, EC 1.8.1.4). Catalysed by dihydrolipoyl dehydrogenase: lpdA (H9Q19_01985).
- L-Cysteine => [Enzyme]-S-sulfanylcysteine. [Enzyme]-cysteine + L-Cysteine <=> [Enzyme]-S-sulfanylcysteine + L-Alanine (R07460, EC 2.8.1.7). Catalysed by cysteine desulfurase: H9Q19_01845, H9Q19_04485.
- Octanoic acid => [Lipoyl-carrier protein E2]-N6-octanoyl-L-lysine. ATP + Octanoic acid + Lipoyl-carrier protein E2 <=> [Lipoyl-carrier protein E2]-N6-octanoyl-L-lysine + AMP + Diphosphate (R12429, EC 6.3.1.20). Catalysed by lipoate---protein ligase: H9Q19_03040, H9Q19_04260.
- 7,8-Dihydrobiopterin => Tetrahydrobiopterin. Tetrahydrobiopterin + NADP+ <=> 7,8-Dihydrobiopterin + NADPH + H+ (R11765, EC 1.5.1.3). Catalysed by dihydrofolate reductase: H9Q19_02320.
- THF-polyglutamate <=> THF-polyglutamate. ATP + THF-polyglutamate(n) + L-Glutamate <=> ADP + Orthophosphate + THF-polyglutamate(n+1) (R04241, EC 6.3.2.17). Catalysed by dihydrofolate synthase / folylpolyglutamate synthase: H9Q19_02315.

Modules complete in this genome:
- Pyrimidine ribonucleotide biosynthesis, UMP => UDP/UTP,CDP/CTP (M00052)
- Heme biosynthesis, plants and bacteria, glutamate => heme (M00121)
- Biotin biosynthesis, pimeloyl-ACP/CoA => biotin (M00123)
